Pentose and glucuronate interconversions in Achromobacter xylosoxidans A8
Subsystem of AGORA2 Achromobacter xylosoxidans A8, a genome-scale metabolic model of Achromobacter xylosoxidans A8, version 2.01. It holds 13 reactions and 18 genes.

reaction | equation | compartment | EC | gene rule | PMID
25DOPOX: 2,5-dioxopentanoate:NADP+ 5-oxidoreductase | 2,5-Dioxopentanoate + H2O + NADP+ <-> 2-Oxoglutarate + 2 H+ + NADPH | cytosol | 1.2.1.3, 1.2.1.26 | g.3268.peg.4502 or g.3268.peg.2926 | -
A5PISO: arabinose-5-phosphate isomerase | D-ribulose 5-phosphate(2-) <-> D-Arabinose 5-phosphate | cytosol | 5.3.1.13 | g.3268.peg.5274 | -
ARABDPT: ATP:D-arabinose 5-phosphotransferase | D-Arabinose + ATP <-> ADP + D-Arabinose 5-phosphate + H+ | cytosol | - | g.3268.peg.5055 | -
ABTOXy: L-arabinitol:NADP oxidoreductase | L-arabinitol + NADP+ <-> L-arabinose + H+ + NADPH | cytosol | 1.1.1.21 | g.3268.peg.1712 | -
ARAI: L-arabinose isomerase | L-arabinose <-> L-Ribulose | cytosol | 5.3.1.4 | g.3268.peg.1614 or g.3268.peg.4768 | -
DDGLK: 2-dehydro-3-deoxygluconokinase | 2-Dehydro-3-deoxy-D-gluconate + ATP -> 2-Dehydro-3-deoxy-D-gluconate 6-phosphate + ADP + H+ | cytosol | 2.7.1.178, 2.7.1.45 | 762376.5.peg.947 | -
DRIBI: D ribose aldose ketose isomerase | D-ribose <-> D-ribulose | cytosol | - | g.3268.peg.1734 | -
MANAO: Mannonate oxidoreductase | D-Mannonate + NAD+ <-> D-Fructuronate + H+ + NADH | cytosol | 1.1.1.57 | g.3268.peg.5123 | -
RB5PE: L-ribulose-5-phosphate 3-epimerase | L-Ribulose 5-phosphate <-> L-Xylulose 5-phosphate | cytosol | 5.1.3.22, 5.-.-.- | 762376.5.peg.342 | -
RMPA2: Rhamnulose-1-phosphate aldolase (xylulose-1-phosphate) | L-Xylulose 1-phosphate -> Dihydroxyacetone phosphate + glycolaldehyde | cytosol | 4.1.2.19 | g.3268.peg.4811 | -
UDPGDr: UDPglucoseNAD+ oxidoreductase | H2O + 2 NAD+ + UDPglucose <-> 3 H+ + 2 NADH + UDP-D-glucuronate | cytosol | 1.1.1.22 | g.3268.peg.5049 or g.3268.peg.1766 or g.3268.peg.1916 | -
XYLI1: xylose isomerase | aldehydo-D-xylose <-> D-xylulose | cytosol | 5.3.1.5 | g.3268.peg.5167 or g.3268.peg.3818 | -
XYLTH: D-Xylonate hydro-lyase | D-Xylonate -> 2-Dehydro-3-deoxy-D-xylonate + H2O | cytosol | 4.2.1.82 | ((g.3268.peg.1043)) or ((g.3268.peg.1043)) | -